Organism: Saccharomyces cerevisiae S288C
Source: YMDB

Metabolites
Coenzyme A; Glycerol 3-phosphate; Pyrophosphate; LPA(16:0/0:0); Cytidine triphosphate; Palmityl-CoA; Dihydroxyacetone phosphate; Cytidine monophosphate; NADPH; NADP; hexadec-2-enoyl-CoA; palmitoyl-CoA; hydron; water; phosphate; PA(16:0/16:1(9Z)); CL(14:1(9Z)/16:1(9Z)/16:1(9Z)/20:0); 1-MLCL(0:0/16:0/16:0/16:0); 2-MLCL(16:0/16:0/16:0/0:0); CDP-DG(14:1(9Z)/16:1(9Z)); CDP-DG(16:1(9Z)/20:0); PA(14:1(9Z)/16:1(9Z)); PGP(14:1(9Z)/16:1(9Z)); PG(14:1(9Z)/16:1(9Z)); Glycerone phosphate

Pathway: Cardiolipin Biosynthesis CL(14:1(9Z)/16:1(9Z)/16:1(9Z)/20:0) (PW011205)